A KEGG organism pathway
Organism: Rickettsia prowazekii RpGvF24 (Prokaryotes > Bacteria > Alphaproteobacteria > Rickettsia)
Projected from a reference pathway through KEGG orthologs, so not all of it need apply to this organism.

[Reaction sequence 1]
Step 1: Oxaloacetate + Acetyl-CoA => Citrate. Citrate + CoA <=> Acetyl-CoA + H2O + Oxaloacetate (R00351, EC 2.3.3.1). Catalysed by citrate synthase: gltA (MA7_04080).
Step 2: Citrate => Isocitrate. Citrate <=> cis-Aconitate + H2O (R01325, EC 4.2.1.3). Catalysed by aconitate hydratase A / 2-methylisocitrate dehydratase: MA7_03865. Then: Isocitrate <=> cis-Aconitate + H2O (R01900, EC 4.2.1.3). Catalysed by aconitate hydratase A / 2-methylisocitrate dehydratase: MA7_03865. Alternatively: Citrate <=> Isocitrate (R01324, EC 4.2.1.3). Catalysed by aconitate hydratase A / 2-methylisocitrate dehydratase: MA7_03865.
Step 3: Isocitrate => 2-Oxoglutarate. Isocitrate + NADP+ <=> Oxalosuccinate + NADPH + H+ (R01899, EC 1.1.1.42). Catalysed by isocitrate dehydrogenase: MA7_01290. Then: Oxalosuccinate <=> 2-Oxoglutarate + CO2 (R00268, EC 1.1.1.42). Catalysed by isocitrate dehydrogenase: MA7_01290. Alternatively: Isocitrate + NADP+ <=> 2-Oxoglutarate + CO2 + NADPH + H+ (R00267, EC 1.1.1.42). Catalysed by isocitrate dehydrogenase: MA7_01290.

[Reaction sequence 2 (genes listed for only part of it)]
Step 1: L-Aspartate => 4-Phospho-L-aspartate. ATP + L-Aspartate <=> ADP + 4-Phospho-L-aspartate (R00480, EC 2.7.2.4). Catalysed by aspartate kinase: MA7_03640.
Step 2: 4-Phospho-L-aspartate => L-Aspartate 4-semialdehyde. L-Aspartate 4-semialdehyde + Orthophosphate + NADP+ <=> 4-Phospho-L-aspartate + NADPH + H+ (R02291, EC 1.2.1.11). Catalysed by aspartate-semialdehyde dehydrogenase: MA7_01535.
Step 3: L-Aspartate 4-semialdehyde => (2S,4S)-4-Hydroxy-2,3,4,5-tetrahydrodipicolinate. L-Aspartate 4-semialdehyde + Pyruvate <=> (2S,4S)-4-Hydroxy-2,3,4,5-tetrahydrodipicolinate + H2O (R10147, EC 4.3.3.7). Catalysed by 4-hydroxy-tetrahydrodipicolinate synthase: MA7_02080.
Step 4: (2S,4S)-4-Hydroxy-2,3,4,5-tetrahydrodipicolinate => 2,3,4,5-Tetrahydrodipicolinate. 2,3,4,5-Tetrahydrodipicolinate + NAD+ + H2O <=> (2S,4S)-4-Hydroxy-2,3,4,5-tetrahydrodipicolinate + NADH + H+ (R04198, EC 1.17.1.8). Catalysed by 4-hydroxy-tetrahydrodipicolinate reductase: MA7_00715. Alternatively: 2,3,4,5-Tetrahydrodipicolinate + NADP+ + H2O <=> (2S,4S)-4-Hydroxy-2,3,4,5-tetrahydrodipicolinate + NADPH + H+ (R04199, EC 1.17.1.8). Catalysed by 4-hydroxy-tetrahydrodipicolinate reductase: MA7_00715.
Step 5: 2,3,4,5-Tetrahydrodipicolinate => N-Succinyl-2-L-amino-6-oxoheptanedioate. Succinyl-CoA + 2,3,4,5-Tetrahydrodipicolinate + H2O <=> CoA + N-Succinyl-2-L-amino-6-oxoheptanedioate (R04365, EC 2.3.1.117). Catalysed by 2,3,4,5-tetrahydropyridine-2,6-dicarboxylate N-succinyltransferase: dapD (MA7_00945).
Step 6: N-Succinyl-2-L-amino-6-oxoheptanedioate => N-Succinyl-LL-2,6-diaminoheptanedioate. Reaction R04475. No gene is listed for this step.
Step 7: N-Succinyl-LL-2,6-diaminoheptanedioate => LL-2,6-Diaminoheptanedioate. N-Succinyl-LL-2,6-diaminoheptanedioate + H2O <=> Succinate + LL-2,6-Diaminoheptanedioate (R02734, EC 3.5.1.18). Catalysed by succinyl-diaminopimelate desuccinylase: MA7_04225.
Step 8: LL-2,6-Diaminoheptanedioate <=> meso-2,6-Diaminoheptanedioate (R02735, EC 5.1.1.7). Catalysed by diaminopimelate epimerase: dapF (MA7_02010).
Step 9: meso-2,6-Diaminoheptanedioate => L-Lysine. Reaction R00451. No gene is listed for this step.

[Further reactions]
3-Methyl-2-oxobutanoic acid <=> L-Valine. L-Valine + 2-Oxoglutarate <=> 3-Methyl-2-oxobutanoic acid + L-Glutamate (R01214, EC 2.6.1.42). Catalysed by branched-chain amino acid aminotransferase: MA7_02075.
(S)-3-Methyl-2-oxopentanoic acid <=> L-Isoleucine. L-Isoleucine + 2-Oxoglutarate <=> (S)-3-Methyl-2-oxopentanoic acid + L-Glutamate (R02199, EC 2.6.1.42). Catalysed by branched-chain amino acid aminotransferase: MA7_02075.
L-Methionine => S-Adenosyl-L-methionine. Orthophosphate + Diphosphate + S-Adenosyl-L-methionine <=> ATP + L-Methionine + H2O (R00177, EC 2.5.1.6). Catalysed by S-adenosylmethionine synthetase: MA7_03760.
D-Ribulose 5-phosphate <=> D-Ribose 5-phosphate. D-Ribose 5-phosphate <=> D-Ribulose 5-phosphate (R01056, EC 5.3.1.6). Catalysed by ribose 5-phosphate isomerase B: MA7_01450.
Phenylpyruvate => L-Phenylalanine. L-Phenylalanine + 2-Oxoglutarate <=> Phenylpyruvate + L-Glutamate (R00694, EC 2.6.1.1). Catalysed by aspartate aminotransferase: MA7_00435.
3-(4-Hydroxyphenyl)pyruvate => L-Tyrosine. L-Tyrosine + 2-Oxoglutarate <=> 3-(4-Hydroxyphenyl)pyruvate + L-Glutamate (R00734, EC 2.6.1.1). Catalysed by aspartate aminotransferase: MA7_00435.
L-Aspartate <=> Oxaloacetate. L-Aspartate + 2-Oxoglutarate <=> Oxaloacetate + L-Glutamate (R00355, EC 2.6.1.1). Catalysed by aspartate aminotransferase: MA7_00435.
L-Glutamate => L-Glutamine. ATP + L-Glutamate + Ammonia <=> ADP + Orthophosphate + L-Glutamine (R00253, EC 6.3.1.2). Catalysed by glutamine synthetase: MA7_02385.
Glycine <=> L-Serine. 5,10-Methylenetetrahydrofolate + Glycine + H2O <=> Tetrahydrofolate + L-Serine (R00945, EC 2.1.2.1). Catalysed by glycine hydroxymethyltransferase: glyA (MA7_03590).
L-Leucine <=> 4-Methyl-2-oxopentanoate. L-Leucine + 2-Oxoglutarate <=> 4-Methyl-2-oxopentanoate + L-Glutamate (R01090, EC 2.6.1.42). Catalysed by branched-chain amino acid aminotransferase: MA7_02075.

This pathway is Biosynthesis of amino acids - Rickettsia prowazekii RpGvF24.
KEGG pathway rpv01230
Class: Pathway map

[Modules complete in this genome]
Citrate cycle, first carbon oxidation, oxaloacetate => 2-oxoglutarate (M00010)
